A KEGG organism pathway
Organism: Tatumella citrea (Prokaryotes > Bacteria > Enterobacteria > Tatumella)
Derived from the reference map by orthology, which does not show that the pathway is active here.

Reaction sequence 1:
1. ADP => dADP. dADP + Thioredoxin disulfide + H2O <=> Thioredoxin + ADP (R02017, EC 1.17.4.1). Catalysed by ribonucleoside-diphosphate reductase alpha chain: A7K98_13570, A7K98_15660; ribonucleoside-diphosphate reductase beta chain: A7K98_13575, A7K98_15665.
2. dADP <=> dATP. ATP + dADP <=> ADP + dATP (R01137, EC 2.7.4.6). Catalysed by nucleoside-diphosphate kinase: A7K98_14840.
3. New starting compound: GDP => dGDP. dGDP + Thioredoxin disulfide + H2O <=> GDP + Thioredoxin (R02019, EC 1.17.4.1). Catalysed by ribonucleoside-diphosphate reductase alpha chain: A7K98_13570, A7K98_15660; ribonucleoside-diphosphate reductase beta chain: A7K98_13575, A7K98_15665.
4. dGDP <=> dGTP. ATP + dGDP <=> ADP + dGTP (R01857, EC 2.7.4.6). Catalysed by nucleoside-diphosphate kinase: A7K98_14840.
5. New starting compound: CDP => dCDP. dCDP + Thioredoxin disulfide + H2O <=> Thioredoxin + CDP (R02024, EC 1.17.4.1). Catalysed by ribonucleoside-diphosphate reductase alpha chain: A7K98_13570, A7K98_15660; ribonucleoside-diphosphate reductase beta chain: A7K98_13575, A7K98_15665.
6. dCDP <=> dCTP. ATP + dCDP <=> ADP + dCTP (R02326, EC 2.7.4.6). Catalysed by nucleoside-diphosphate kinase: A7K98_14840.
7. New starting compound: UDP <=> dUDP. dUDP + Thioredoxin disulfide + H2O <=> Thioredoxin + UDP (R02018, EC 1.17.4.1). Catalysed by ribonucleoside-diphosphate reductase alpha chain: A7K98_13570, A7K98_15660; ribonucleoside-diphosphate reductase beta chain: A7K98_13575, A7K98_15665.
8. dUDP <=> dUTP. ATP + dUDP <=> ADP + dUTP (R02331, EC 2.7.4.6). Catalysed by nucleoside-diphosphate kinase: A7K98_14840.

Reaction sequence 2:
1. UDP <=> dUDP. Reaction R02018 (A7K98_13570, A7K98_15660, A7K98_13575, A7K98_15665), as in step 7 of reaction sequence 1.
2. dUDP <=> dUTP. Reaction R02331 (A7K98_14840), as in step 8 of reaction sequence 1.
3. dUTP => dUMP. dUTP + H2O <=> dUMP + Diphosphate (R02100, EC 3.6.1.23). Catalysed by dUTP diphosphatase: A7K98_20110.
4. dUMP => dTMP. dUMP + 5,10-Methylenetetrahydrofolate <=> Dihydrofolate + dTMP (R02101, EC 2.1.1.45). Catalysed by thymidylate synthase: A7K98_04485.
5. dTMP => dTDP. ATP + dTMP <=> ADP + dTDP (R02094, EC 2.7.4.9). Catalysed by dTMP kinase: A7K98_07585.
6. dTDP <=> dTTP. ATP + dTDP <=> ADP + dTTP (R02093, EC 2.7.4.6). Catalysed by nucleoside-diphosphate kinase: A7K98_14840.

Reaction sequence 3:
1. IMP => Xanthosine 5'-phosphate. IMP + NAD+ + H2O <=> Xanthosine 5'-phosphate + NADH + H+ (R01130, EC 1.1.1.205). Catalysed by IMP dehydrogenase: A7K98_14785.
2. Xanthosine 5'-phosphate => GMP. ATP + Xanthosine 5'-phosphate + Ammonia <=> AMP + Diphosphate + GMP (R01230, EC 6.3.5.2). Catalysed by GMP synthase (glutamine-hydrolysing): A7K98_09320, A7K98_14780. Alternatively: ATP + Xanthosine 5'-phosphate + L-Glutamine + H2O <=> AMP + Diphosphate + GMP + L-Glutamate (R01231, EC 6.3.5.2). Catalysed by GMP synthase (glutamine-hydrolysing): A7K98_09320, A7K98_14780.
3. GMP <=> GDP. ATP + GMP <=> ADP + GDP (R00332, EC 2.7.4.8). Catalysed by guanylate kinase: A7K98_20915.
4. GDP <=> GTP. ATP + GDP <=> ADP + GTP (R00330, EC 2.7.4.6). Catalysed by nucleoside-diphosphate kinase: A7K98_14840.

Reaction sequence 4:
1. UMP <=> UDP. ATP + UMP <=> ADP + UDP (R00158, EC 2.7.4.22). Catalysed by uridylate kinase: A7K98_15900.
2. UDP <=> UTP. ATP + UDP <=> ADP + UTP (R00156, EC 2.7.4.6). Catalysed by nucleoside-diphosphate kinase: A7K98_14840.
3. UTP => CTP. ATP + UTP + Ammonia <=> ADP + Orthophosphate + CTP (R00571, EC 6.3.4.2). Catalysed by CTP synthase: A7K98_02015, A7K98_04675. Alternatively: ATP + UTP + L-Glutamine + H2O <=> ADP + Orthophosphate + CTP + L-Glutamate (R00573, EC 6.3.4.2). Catalysed by CTP synthase: A7K98_02015, A7K98_04675.
4. CTP <=> CDP. ATP + CDP <=> ADP + CTP (R00570, EC 2.7.4.6). Catalysed by nucleoside-diphosphate kinase: A7K98_14840.

Reaction sequence 5:
1. IMP => N6-(1,2-Dicarboxyethyl)-AMP. GTP + IMP + L-Aspartate <=> GDP + Orthophosphate + N6-(1,2-Dicarboxyethyl)-AMP (R01135, EC 6.3.4.4). Catalysed by adenylosuccinate synthase: A7K98_17135.
2. N6-(1,2-Dicarboxyethyl)-AMP => AMP. N6-(1,2-Dicarboxyethyl)-AMP <=> Fumarate + AMP (R01083, EC 4.3.2.2). Catalysed by adenylosuccinate lyase: A7K98_07715.
3. AMP <=> ADP. ATP + AMP <=> 2 ADP (R00127, EC 2.7.4.3). Catalysed by adenylate kinase: A7K98_05515.
4. ADP <=> ATP. ATP + NDP <=> ADP + Nucleoside triphosphate (R00331, EC 2.7.4.6). Catalysed by nucleoside-diphosphate kinase: A7K98_14840.

Reaction sequence 6 (genes listed for only part of it):
1. AMP => IMP. Reaction R00181. No gene is listed for this step.
2. IMP => Inosine. IMP + H2O <=> Inosine + Orthophosphate (R01126, EC 3.1.3.5). Catalysed by 5'-nucleotidase: A7K98_06085; 5'/3'-nucleotidase: A7K98_04835.
3. From the substrate of step 1: AMP => Adenosine. AMP + H2O <=> Adenosine + Orthophosphate (R00183, EC 3.1.3.5). Catalysed by 5'-nucleotidase: A7K98_06085; 5'/3'-nucleotidase: A7K98_04835.
4. Adenosine => Inosine. Adenosine + H2O <=> Inosine + Ammonia (R01560, EC 3.5.4.4). Catalysed by adenosine deaminase: A7K98_08840; purine-nucleoside/S-methyl-5'-thioadenosine phosphorylase / adenosine deaminase: A7K98_15395, A7K98_16870.
5. Inosine <=> Hypoxanthine. Inosine + Orthophosphate <=> Hypoxanthine + alpha-D-Ribose 1-phosphate (R01863, EC 2.4.2.1). Catalysed by purine-nucleoside phosphorylase: A7K98_03480; purine-nucleoside/S-methyl-5'-thioadenosine phosphorylase / adenosine deaminase: A7K98_15395, A7K98_16870; purine/pyrimidine-nucleoside phosphorylase: A7K98_05105.
6. Hypoxanthine => Xanthine. Reaction R01768 or R01769. No gene is listed for this step.
7. Xanthine => Urate. Reaction R02103 or R02107. No gene is listed for this step.

Reaction sequence 7 (genes listed for only part of it):
1. GMP => Guanosine. GMP + H2O <=> Guanosine + Orthophosphate (R01227, EC 3.1.3.5). Catalysed by 5'-nucleotidase: A7K98_06085; 5'/3'-nucleotidase: A7K98_04835.
2. Guanosine <=> Guanine. Guanosine + Orthophosphate <=> Guanine + alpha-D-Ribose 1-phosphate (R02147, EC 2.4.2.1). Catalysed by purine-nucleoside phosphorylase: A7K98_03480; purine-nucleoside/S-methyl-5'-thioadenosine phosphorylase / adenosine deaminase: A7K98_15395, A7K98_16870; purine/pyrimidine-nucleoside phosphorylase: A7K98_05105.
3. Guanine => Xanthine. Guanine + H2O <=> Xanthine + Ammonia (R01676, EC 3.5.4.3). Catalysed by guanine deaminase: A7K98_09910.
4. Xanthine => Urate. Reaction R02103 or R02107. No gene is listed for this step.

Further reactions:
* AMP => Adenine. AMP + H2O <=> Adenine + D-Ribose 5-phosphate (R00182, EC 3.2.2.4). Catalysed by AMP nucleosidase: A7K98_12120; pyrimidine/purine-5'-nucleotide nucleosidase: A7K98_04620.
* Adenine <=> AMP. AMP + Diphosphate <=> Adenine + 5-Phospho-alpha-D-ribose 1-diphosphate (R00190, EC 2.4.2.7). Catalysed by adenine phosphoribosyltransferase: A7K98_05490.
* Hypoxanthine => IMP. IMP + Diphosphate <=> Hypoxanthine + 5-Phospho-alpha-D-ribose 1-diphosphate (R01132, EC 2.4.2.8). Catalysed by hypoxanthine phosphoribosyltransferase: A7K98_16030.
* GMP => IMP. IMP + Ammonia + NADP+ <=> GMP + NADPH + H+ (R01134, EC 1.7.1.7). Catalysed by GMP reductase: A7K98_16130.
* dGTP => Deoxyguanosine. dGTP + H2O <=> Deoxyguanosine + Triphosphate (R01856, EC 3.1.5.1). Catalysed by dGTPase: A7K98_15940.
* dGMP => Deoxyguanosine. dGMP + H2O <=> Deoxyguanosine + Orthophosphate (R01968, EC 3.1.3.5, 3.1.3.89). Catalysed by 5'-nucleotidase: A7K98_06085; 5'/3'-nucleotidase: A7K98_04835; 5'-deoxynucleotidase: A7K98_13690.
* Deoxyguanosine <=> Guanine. Deoxyguanosine + Orthophosphate <=> Guanine + 2-Deoxy-D-ribose 1-phosphate (R01969, EC 2.4.2.1). Catalysed by purine-nucleoside phosphorylase: A7K98_03480.
* Guanine => GMP. GMP + Diphosphate <=> Guanine + 5-Phospho-alpha-D-ribose 1-diphosphate (R01229, EC 2.4.2.22, 2.4.2.8). Catalysed by hypoxanthine phosphoribosyltransferase: A7K98_16030; xanthine phosphoribosyltransferase: A7K98_15500.
* dGMP <=> dGDP. ATP + dGMP <=> ADP + dGDP (R02090, EC 2.7.4.8). Catalysed by guanylate kinase: A7K98_20915.
* CMP => Cytosine. CMP + H2O <=> Cytosine + D-Ribose 5-phosphate (R00510, EC 3.2.2.10). Catalysed by pyrimidine/purine-5'-nucleotide nucleosidase: A7K98_04620.
* Uracil => UMP. UMP + Diphosphate <=> Uracil + 5-Phospho-alpha-D-ribose 1-diphosphate (R00966, EC 2.4.2.9). Catalysed by uracil phosphoribosyltransferase: A7K98_14575.
* UMP => Uridine. UMP + H2O <=> Uridine + Orthophosphate (R00963, EC 3.1.3.5, 3.1.3.-). Catalysed by 5'-nucleotidase: A7K98_06085; 5'/3'-nucleotidase: A7K98_04835; pyrimidine 5'-nucleotidase: A7K98_16625.
* Uridine => UMP. ATP + Uridine <=> ADP + UMP (R00964, EC 2.7.1.48). Catalysed by uridine kinase: A7K98_13210.
* UMP => Uracil. UMP + H2O <=> Uracil + D-Ribose 5-phosphate (R12955, EC 3.2.2.10). Catalysed by pyrimidine/purine-5'-nucleotide nucleosidase: A7K98_04620.
* Uridine => UMP. GTP + Uridine <=> GDP + UMP (R00968, EC 2.7.1.48). Catalysed by uridine kinase: A7K98_13210.
* Uridine <=> Uracil. Uridine + Orthophosphate <=> Uracil + alpha-D-Ribose 1-phosphate (R01876, EC 2.4.2.2, 2.4.2.3). Catalysed by uridine phosphorylase: A7K98_18565; purine/pyrimidine-nucleoside phosphorylase: A7K98_05105.
* CMP => Cytidine. CMP + H2O <=> Cytidine + Orthophosphate (R00511, EC 3.1.3.5, 3.1.3.-). Catalysed by 5'-nucleotidase: A7K98_06085; 5'/3'-nucleotidase: A7K98_04835; pyrimidine 5'-nucleotidase: A7K98_16625.
* Cytidine => CMP. ATP + Cytidine <=> ADP + CMP (R00513, EC 2.7.1.48). Catalysed by uridine kinase: A7K98_13210.
* CMP <=> CDP. ATP + CMP <=> ADP + CDP (R00512, EC 2.7.4.25). Catalysed by CMP/dCMP kinase: A7K98_06825.
* Cytidine => CMP. GTP + Cytidine <=> GDP + CMP (R00517, EC 2.7.1.48). Catalysed by uridine kinase: A7K98_13210.
* Cytidine => Uridine. Cytidine + H2O <=> Uridine + Ammonia (R01878, EC 3.5.4.5). Catalysed by cytidine deaminase: A7K98_13325.
* Cytidine <=> Cytosine. Cytidine + Orthophosphate <=> Cytosine + alpha-D-Ribose 1-phosphate (R02296, EC 2.4.2.2). Catalysed by purine/pyrimidine-nucleoside phosphorylase: A7K98_05105.
* dUMP => dUDP. ATP + dUMP <=> ADP + dUDP (R02098, EC 2.7.4.9). Catalysed by dTMP kinase: A7K98_07585.
* dUMP => Deoxyuridine. dUMP + H2O <=> Deoxyuridine + Orthophosphate (R02102, EC 3.1.3.5, 3.1.3.89, 3.1.3.-). Catalysed by 5'-nucleotidase: A7K98_06085; 5'/3'-nucleotidase: A7K98_04835; 5'-deoxynucleotidase: A7K98_13690; pyrimidine 5'-nucleotidase: A7K98_16625.
* Deoxyuridine => dUMP. ATP + Deoxyuridine <=> ADP + dUMP (R02099, EC 2.7.1.21). Catalysed by thymidine kinase: A7K98_10350.
* dCMP => Deoxycytidine. dCMP + H2O <=> Deoxycytidine + Orthophosphate (R01664, EC 3.1.3.5, 3.1.3.89, 3.1.3.-). Catalysed by 5'-nucleotidase: A7K98_06085; 5'/3'-nucleotidase: A7K98_04835; 5'-deoxynucleotidase: A7K98_13690; pyrimidine 5'-nucleotidase: A7K98_16625.
* dCMP <=> dCDP. ATP + dCMP <=> ADP + dCDP (R01665, EC 2.7.4.25). Catalysed by CMP/dCMP kinase: A7K98_06825.
* Deoxycytidine => Deoxyuridine. Deoxycytidine + H2O <=> Deoxyuridine + Ammonia (R02485, EC 3.5.4.5). Catalysed by cytidine deaminase: A7K98_13325.
* dCTP => dUTP. dCTP + H2O <=> dUTP + Ammonia (R02325, EC 3.5.4.13). Catalysed by dCTP deaminase: A7K98_13205.
* dTMP => Thymidine. dTMP + H2O <=> Thymidine + Orthophosphate (R01569, EC 3.1.3.5, 3.1.3.89, 3.1.3.-). Catalysed by 5'-nucleotidase: A7K98_06085; 5'/3'-nucleotidase: A7K98_04835; 5'-deoxynucleotidase: A7K98_13690; pyrimidine 5'-nucleotidase: A7K98_16625.
* Thymidine => dTMP. ATP + Thymidine <=> ADP + dTMP (R01567, EC 2.7.1.21). Catalysed by thymidine kinase: A7K98_10350.
* dTMP => Thymine. dTMP + H2O <=> Thymine + 2-Deoxy-D-ribose 1-phosphate (R12956, EC 3.2.2.10). Catalysed by pyrimidine/purine-5'-nucleotide nucleosidase: A7K98_04620.
* Thymidine <=> Thymine. Thymidine + Orthophosphate <=> Thymine + 2-Deoxy-D-ribose 1-phosphate (R01570, EC 2.4.2.2, 2.4.2.4). Catalysed by thymidine phosphorylase: A7K98_03470; purine/pyrimidine-nucleoside phosphorylase: A7K98_05105.
* dTTP => dTMP. dTTP + H2O <=> dTMP + Diphosphate (R11323, EC 3.6.1.9, 3.6.1.-). Catalysed by nucleoside triphosphate diphosphatase: A7K98_04665; nucleoside triphosphate pyrophosphatase: A7K98_00915.
* Inosine <=> IMP. ATP + Inosine <=> ADP + IMP (R01131, EC 2.7.1.73). Catalysed by inosine kinase: A7K98_05525.
* Adenosine <=> Adenine. Adenosine + Orthophosphate <=> Adenine + alpha-D-Ribose 1-phosphate (R01561, EC 2.4.2.1). Catalysed by purine-nucleoside phosphorylase: A7K98_03480; purine-nucleoside/S-methyl-5'-thioadenosine phosphorylase / adenosine deaminase: A7K98_15395, A7K98_16870; purine/pyrimidine-nucleoside phosphorylase: A7K98_05105.
* Xanthine => Xanthosine 5'-phosphate. Xanthosine 5'-phosphate + Diphosphate <=> Xanthine + 5-Phospho-alpha-D-ribose 1-diphosphate (R02142, EC 2.4.2.22, 2.4.2.8). Catalysed by hypoxanthine phosphoribosyltransferase: A7K98_16030; xanthine phosphoribosyltransferase: A7K98_15500.
* Xanthosine 5'-phosphate => Xanthosine. Xanthosine 5'-phosphate + H2O <=> Xanthosine + Orthophosphate (R02719, EC 3.1.3.5). Catalysed by 5'-nucleotidase: A7K98_06085; 5'/3'-nucleotidase: A7K98_04835.
* Xanthosine <=> Xanthine. Xanthosine + Orthophosphate <=> Xanthine + alpha-D-Ribose 1-phosphate (R02297, EC 2.4.2.1). Catalysed by purine-nucleoside phosphorylase: A7K98_03480; purine/pyrimidine-nucleoside phosphorylase: A7K98_05105.
* ATP => AMP. ATP + H2O <=> AMP + Diphosphate (R00087, EC 3.6.1.9). Catalysed by nucleoside triphosphate diphosphatase: A7K98_04665.
* ATP => dATP. ATP + Formate <=> dATP + CO2 + H2O (R11634, EC 1.1.98.6). Catalysed by ribonucleoside-triphosphate reductase (formate): A7K98_01355.
* GTP => GMP. GTP + H2O <=> GMP + Diphosphate (R00426, EC 3.6.1.9). Catalysed by nucleoside triphosphate diphosphatase: A7K98_04665.
* GTP => dGTP. GTP + Formate <=> dGTP + CO2 + H2O (R11633, EC 1.1.98.6). Catalysed by ribonucleoside-triphosphate reductase (formate): A7K98_01355.
* UTP => UMP. UTP + H2O <=> UMP + Diphosphate (R00662, EC 3.6.1.9, 3.6.1.-). Catalysed by nucleoside triphosphate diphosphatase: A7K98_04665; nucleoside triphosphate pyrophosphatase: A7K98_00915; UTP pyrophosphatase: A7K98_09875.
* UTP => dUTP. UTP + Formate <=> dUTP + CO2 + H2O (R11635, EC 1.1.98.6). Catalysed by ribonucleoside-triphosphate reductase (formate): A7K98_01355.
* CTP => CMP. CTP + H2O <=> CMP + Diphosphate (R00515, EC 3.6.1.9, 3.6.1.-). Catalysed by nucleoside triphosphate diphosphatase: A7K98_04665; nucleoside triphosphate pyrophosphatase: A7K98_00915.
* CTP => dCTP. CTP + Formate <=> dCTP + CO2 + H2O (R11636, EC 1.1.98.6). Catalysed by ribonucleoside-triphosphate reductase (formate): A7K98_01355.
* Guanosine <=> GMP. ATP + Guanosine <=> ADP + GMP (R01228, EC 2.7.1.73). Catalysed by inosine kinase: A7K98_05525.
* XTP => Xanthosine 5'-phosphate. XTP + H2O <=> Xanthosine 5'-phosphate + Diphosphate (R02720, EC 3.6.1.66). Catalysed by XTP/dITP diphosphohydrolase: A7K98_03910.
* dIDP <=> dITP. ATP + dIDP <=> ADP + dITP (R03530, EC 2.7.4.6). Catalysed by nucleoside-diphosphate kinase: A7K98_14840.
* dITP => 2'-Deoxyinosine 5'-phosphate. dITP + H2O <=> 2'-Deoxyinosine 5'-phosphate + Diphosphate (R03531, EC 3.6.1.66). Catalysed by XTP/dITP diphosphohydrolase: A7K98_03910.
* 2'-Deoxyinosine 5'-phosphate => Deoxyinosine. 2'-Deoxyinosine 5'-phosphate + H2O <=> Deoxyinosine + Orthophosphate (R12958, EC 3.1.3.5, 3.1.3.89). Catalysed by 5'-nucleotidase: A7K98_06085; 5'/3'-nucleotidase: A7K98_04835; 5'-deoxynucleotidase: A7K98_13690.
* Deoxyinosine <=> Hypoxanthine. Deoxyinosine + Orthophosphate <=> Hypoxanthine + 2-Deoxy-D-ribose 1-phosphate (R02748, EC 2.4.2.1). Catalysed by purine-nucleoside phosphorylase: A7K98_03480.
* XTP => XDP. XTP + H2O <=> XDP + Orthophosphate (R12589, EC 3.6.1.73). Catalysed by inosine/xanthosine triphosphatase: A7K98_16510.
* ITP => IDP. ITP + H2O <=> IDP + Orthophosphate (R00719, EC 3.6.1.73). Catalysed by inosine/xanthosine triphosphatase: A7K98_16510.
* IDP <=> ITP. ATP + IDP <=> ADP + ITP (R00722, EC 2.7.4.6). Catalysed by nucleoside-diphosphate kinase: A7K98_14840.
* dAMP <=> dADP. ATP + dAMP <=> ADP + dADP (R01547, EC 2.7.4.3). Catalysed by adenylate kinase: A7K98_05515.
* dAMP => Deoxyadenosine. dAMP + H2O <=> Deoxyadenosine + Orthophosphate (R02088, EC 3.1.3.5, 3.1.3.89). Catalysed by 5'-nucleotidase: A7K98_06085; 5'/3'-nucleotidase: A7K98_04835; 5'-deoxynucleotidase: A7K98_13690.
* Deoxyadenosine => Deoxyinosine. Deoxyadenosine + H2O <=> Deoxyinosine + Ammonia (R02556, EC 3.5.4.4). Catalysed by adenosine deaminase: A7K98_08840.
* Deoxyadenosine <=> Adenine. Deoxyadenosine + Orthophosphate <=> Adenine + 2-Deoxy-D-ribose 1-phosphate (R02557, EC 2.4.2.1). Catalysed by purine-nucleoside phosphorylase: A7K98_03480.

The pathway described above: Nucleotide metabolism - Tatumella citrea
KEGG pathway tci01232
Class: Pathway map

Modules complete in this genome:
* Adenine ribonucleotide biosynthesis, IMP => ADP,ATP (M00049)
* Guanine ribonucleotide biosynthesis, IMP => GDP,GTP (M00050)
* Pyrimidine ribonucleotide biosynthesis, UMP => UDP/UTP,CDP/CTP (M00052)
* Deoxyribonucleotide biosynthesis, ADP/GDP/CDP/UDP => dATP/dGTP/dCTP/dUTP (M00053)
* Pyrimidine deoxyribonucleotide biosynthesis, UDP => dTTP (M00938)
